Microbial metabolism in diverse environments - Helicobacter pylori P12
KEGG pathway hpp01120
Organism: Helicobacter pylori P12 (Prokaryotes > Bacteria > Campylobacterota > Helicobacter)
Derived from the reference map by orthology, which does not show that the pathway is active here.
Class: Pathway map

Pentose phosphate pathway, non-oxidative phase, fructose-6P => ribose-5P (module M00007, complete in this genome):
Step 1: D-Fructose 6-phosphate + D-Glyceraldehyde 3-phosphate <=> D-Erythrose 4-phosphate + D-Xylulose 5-phosphate (R01067, EC 2.2.1.1). Catalysed by transketolase: tktA (HPP12_0356).
Step 2: D-Erythrose 4-phosphate + D-Fructose 6-phosphate <=> Sedoheptulose 7-phosphate + D-Glyceraldehyde 3-phosphate. Sedoheptulose 7-phosphate + D-Glyceraldehyde 3-phosphate <=> D-Erythrose 4-phosphate + D-Fructose 6-phosphate (R08575, EC 2.2.1.2). Catalysed by transaldolase: tal (HPP12_1473).
Step 3: Sedoheptulose 7-phosphate + D-Glyceraldehyde 3-phosphate <=> D-Ribose 5-phosphate + D-Xylulose 5-phosphate (R01641, EC 2.2.1.1). Catalysed by transketolase: tktA.
Step 4: D-Xylulose 5-phosphate <=> D-Ribulose 5-phosphate. D-Ribulose 5-phosphate <=> D-Xylulose 5-phosphate (R01529, EC 5.1.3.1). Catalysed by ribulose-phosphate 3-epimerase: rpe (HPP12_1526).
Step 5: D-Ribulose 5-phosphate <=> D-Ribose 5-phosphate. D-Ribose 5-phosphate <=> D-Ribulose 5-phosphate (R01056, EC 5.3.1.6). Catalysed by ribose 5-phosphate isomerase B: rpiB (HPP12_0580).

Entner-Doudoroff pathway, glucose-6P => glyceraldehyde-3P + pyruvate (module M00008, complete in this genome):
Step 1: beta-D-Glucose 6-phosphate <=> D-Glucono-1,5-lactone 6-phosphate. beta-D-Glucose 6-phosphate + NADP+ <=> D-Glucono-1,5-lactone 6-phosphate + NADPH + H+ (R02736, EC 1.1.1.363, 1.1.1.49). Catalysed by glucose-6-phosphate 1-dehydrogenase: HPP12_1066.
Step 2: D-Glucono-1,5-lactone 6-phosphate <=> 6-Phospho-D-gluconate. D-Glucono-1,5-lactone 6-phosphate + H2O <=> 6-Phospho-D-gluconate (R02035, EC 3.1.1.31). Catalysed by 6-phosphogluconolactonase: HPP12_1067.
Step 3: 6-Phospho-D-gluconate <=> 2-Dehydro-3-deoxy-6-phospho-D-gluconate. 6-Phospho-D-gluconate <=> 2-Dehydro-3-deoxy-6-phospho-D-gluconate + H2O (R02036, EC 4.2.1.12). Catalysed by phosphogluconate dehydratase: edd (HPP12_1065).
Step 4: 2-Dehydro-3-deoxy-6-phospho-D-gluconate <=> D-Glyceraldehyde 3-phosphate + Pyruvate (R05605, EC 4.1.2.14). Catalysed by 2-dehydro-3-deoxyphosphogluconate aldolase / (4S)-4-hydroxy-2-oxoglutarate aldolase: eda (HPP12_1064).

Phosphate acetyltransferase-acetate kinase pathway, acetyl-CoA => acetate (module M00579, complete in this genome):
Step 1: Acetyl-CoA <=> Acetyl phosphate. Acetyl-CoA + Orthophosphate <=> CoA + Acetyl phosphate (R00230, EC 2.3.1.8). Catalysed by phosphate acetyltransferase: pta-2 (HPP12_0902); phosphate acetyltransferase: pta-1 (HPP12_0903).
Step 2: Acetyl phosphate <=> Acetate. ATP + Acetate <=> ADP + Acetyl phosphate (R00315, EC 2.7.2.1). Catalysed by acetate kinase: ackA-2 (HPP12_0900).

Reductive pentose phosphate cycle (Calvin cycle) (module M00165, partly present):
Step 1: CO2 + D-Ribulose 1,5-bisphosphate <=> 3-Phospho-D-glycerate. Reaction R00024. No gene is listed for this step.
Step 2: 3-Phospho-D-glycerate <=> 3-Phospho-D-glyceroyl phosphate. ATP + 3-Phospho-D-glycerate <=> ADP + 3-Phospho-D-glyceroyl phosphate (R01512, EC 2.7.2.3). Catalysed by phosphoglycerate kinase: pgk (HPP12_1308).
Step 3: 3-Phospho-D-glyceroyl phosphate <=> D-Glyceraldehyde 3-phosphate. D-Glyceraldehyde 3-phosphate + Orthophosphate + NAD+ <=> 3-Phospho-D-glyceroyl phosphate + NADH + H+ (R01061, EC 1.2.1.12). Catalysed by glyceraldehyde 3-phosphate dehydrogenase (phosphorylating): HPP12_0918, gap (HPP12_1309).
Step 4: D-Glyceraldehyde 3-phosphate <=> Glycerone phosphate (R01015, EC 5.3.1.1). Catalysed by triosephosphate isomerase (TIM): HPP12_0195.
Step 5: D-Glyceraldehyde 3-phosphate + Glycerone phosphate <=> D-Fructose 1,6-bisphosphate. D-Fructose 1,6-bisphosphate <=> Glycerone phosphate + D-Glyceraldehyde 3-phosphate (R01068, EC 4.1.2.13). Catalysed by fructose-bisphosphate aldolase, class II: fba (HPP12_0173).
Step 6: D-Fructose 1,6-bisphosphate <=> D-Fructose 6-phosphate. D-Fructose 1,6-bisphosphate + H2O <=> D-Fructose 6-phosphate + Orthophosphate (R00762, EC 3.1.3.11). Catalysed by fructose-1,6-bisphosphatase I: fbp (HPP12_1525).
Step 7: D-Fructose 6-phosphate + D-Glyceraldehyde 3-phosphate <=> D-Erythrose 4-phosphate + D-Xylulose 5-phosphate. Reaction R01067 (tktA), as in step 1 of module M00007.
Step 8: D-Erythrose 4-phosphate + Glycerone phosphate <=> Sedoheptulose 1,7-bisphosphate. Sedoheptulose 1,7-bisphosphate <=> Glycerone phosphate + D-Erythrose 4-phosphate (R01829, EC 4.1.2.13). Catalysed by fructose-bisphosphate aldolase, class II: fba.
Step 9: From the product of step 7: D-Erythrose 4-phosphate + D-Fructose 6-phosphate <=> Sedoheptulose 7-phosphate + D-Glyceraldehyde 3-phosphate. Reaction R08575 (tal), as in step 2 of module M00007.
Step 10: From the product of step 8: Sedoheptulose 1,7-bisphosphate <=> Sedoheptulose 7-phosphate. Reaction R01845. No gene is listed for this step.
Step 11: Sedoheptulose 7-phosphate + D-Glyceraldehyde 3-phosphate <=> D-Ribose 5-phosphate + D-Xylulose 5-phosphate. Reaction R01641 (tktA), as in step 3 of module M00007.
Step 12: D-Ribose 5-phosphate <=> D-Ribulose 5-phosphate. Reaction R01056 (rpiB), as in step 5 of module M00007.
Step 13: From the product of step 11: D-Xylulose 5-phosphate <=> D-Ribulose 5-phosphate. Reaction R01529 (rpe), as in step 4 of module M00007.
Step 14: D-Ribulose 5-phosphate <=> D-Ribulose 1,5-bisphosphate. Reaction R01523. No gene is listed for this step.

Pentose phosphate pathway (Pentose phosphate cycle) (module M00004, partly present):
Step 1: beta-D-Glucose 6-phosphate <=> D-Glucono-1,5-lactone 6-phosphate. Reaction R02736 (HPP12_1066), as in step 1 of module M00008. Alternatively: beta-D-Glucose 6-phosphate + NAD+ <=> D-Glucono-1,5-lactone 6-phosphate + NADH + H+ (R10907, EC 1.1.1.363). Catalysed by glucose-6-phosphate 1-dehydrogenase: HPP12_1066.
Step 2: D-Glucono-1,5-lactone 6-phosphate <=> 6-Phospho-D-gluconate. Reaction R02035 (HPP12_1067), as in step 2 of module M00008.
Step 3: 6-Phospho-D-gluconate <=> D-Ribulose 5-phosphate. Reaction R01528 or R10221. No gene is listed for this step.
Step 4: D-Ribulose 5-phosphate <=> D-Xylulose 5-phosphate. Reaction R01529 (rpe), as in step 4 of module M00007.
Step 5: From the product of step 3: D-Ribulose 5-phosphate <=> D-Ribose 5-phosphate. Reaction R01056 (rpiB), as in step 5 of module M00007.
Step 6: D-Ribose 5-phosphate + D-Xylulose 5-phosphate <=> Sedoheptulose 7-phosphate + D-Glyceraldehyde 3-phosphate. Reaction R01641 (tktA), as in step 3 of module M00007.
Step 7: Sedoheptulose 7-phosphate + D-Glyceraldehyde 3-phosphate <=> D-Erythrose 4-phosphate + D-Fructose 6-phosphate. Reaction R08575 (tal), as in step 2 of module M00007.
Step 8: D-Erythrose 4-phosphate + D-Xylulose 5-phosphate <=> D-Fructose 6-phosphate + D-Glyceraldehyde 3-phosphate. Reaction R01067 (tktA), as in step 1 of module M00007.
Step 9: D-Fructose 6-phosphate <=> alpha-D-Glucose 6-phosphate. alpha-D-Glucose 6-phosphate <=> D-Fructose 6-phosphate (R13199, EC 5.3.1.9). Catalysed by glucose-6-phosphate isomerase: pgi (HPP12_1132).
Step 10: alpha-D-Glucose 6-phosphate <=> beta-D-Glucose 6-phosphate (R02739, EC 5.3.1.9). Catalysed by glucose-6-phosphate isomerase: pgi.

Reductive citrate cycle (Arnon-Buchanan cycle) (module M00173, partly present):
Step 1: Acetyl-CoA <=> Pyruvate. 2 Reduced ferredoxin + Acetyl-CoA + CO2 + 2 H+ <=> 2 Oxidized ferredoxin + Pyruvate + CoA (R01196, EC 1.2.7.1, 1.2.7.11). Catalysed by pyruvate ferredoxin oxidoreductase alpha subunit: porA (HPP12_1075); pyruvate ferredoxin oxidoreductase beta subunit: porB (HPP12_1076); pyruvate ferredoxin oxidoreductase delta subunit: porD (HPP12_1074); pyruvate ferredoxin oxidoreductase gamma subunit: porG (HPP12_1073); 2-oxoglutarate/2-oxoacid ferredoxin oxidoreductase subunit alpha: oorA (HPP12_0596); 2-oxoglutarate/2-oxoacid ferredoxin oxidoreductase subunit beta: oorB (HPP12_0597). Alternatively: Pyruvate + CoA + Oxidized flavodoxin <=> Acetyl-CoA + CO2 + Reduced flavodoxin (R10866, EC 1.2.8.1). Catalysed by pyruvate synthase (flavodoxin) subunit A: porA; pyruvate synthase (flavodoxin) subunit B: porB; pyruvate synthase (flavodoxin) subunit C: porG; pyruvate synthase (flavodoxin) subunit D: porD.
Step 2: Pyruvate <=> Phosphoenolpyruvate. ATP + Pyruvate + H2O <=> AMP + Phosphoenolpyruvate + Orthophosphate (R00199, EC 2.7.9.2). Catalysed by pyruvate, water dikinase: ppsA (HPP12_0121).
Step 3: Phosphoenolpyruvate <=> Oxaloacetate. Reaction R00345. No gene is listed for this step.
Step 4: Oxaloacetate <=> (S)-Malate. Reaction R00342. No gene is listed for this step.
Step 5: (S)-Malate <=> Fumarate. (S)-Malate <=> Fumarate + H2O (R01082, EC 4.2.1.2). Catalysed by fumarate hydratase, class II: fumC (HPP12_1289).
Step 6: Fumarate <=> Succinate. Quinone + Succinate <=> Hydroquinone + Fumarate (R02164, EC 1.3.5.1). Catalysed by succinate dehydrogenase flavoprotein subunit: frdA (HPP12_0193); succinate dehydrogenase iron-sulfur subunit: frdB (HPP12_0192); succinate dehydrogenase subunit C: frdC (HPP12_0194).
Step 7: Succinate <=> Succinyl-CoA. Reaction R00405. No gene is listed for this step.
Step 8: Succinyl-CoA <=> 2-Oxoglutarate. 2 Reduced ferredoxin + Succinyl-CoA + CO2 + 2 H+ <=> 2 Oxidized ferredoxin + 2-Oxoglutarate + CoA (R01197, EC 1.2.7.11, 1.2.7.3). Catalysed by 2-oxoglutarate/2-oxoacid ferredoxin oxidoreductase subunit alpha: oorA; 2-oxoglutarate/2-oxoacid ferredoxin oxidoreductase subunit beta: oorB; 2-oxoglutarate ferredoxin oxidoreductase subunit delta: oorD (HPP12_0595); 2-oxoglutarate ferredoxin oxidoreductase subunit gamma: oorC (HPP12_0598).
Step 9: 2-Oxoglutarate <=> Isocitrate. Isocitrate + NADP+ <=> 2-Oxoglutarate + CO2 + NADPH + H+ (R00267, EC 1.1.1.42). Catalysed by isocitrate dehydrogenase: icd (HPP12_0023).
Step 10: Isocitrate <=> cis-Aconitate. Isocitrate <=> cis-Aconitate + H2O (R01900, EC 4.2.1.3). Catalysed by aconitate hydratase 2 / 2-methylisocitrate dehydratase: acnB (HPP12_0788).
Step 11: cis-Aconitate <=> Citrate. Citrate <=> cis-Aconitate + H2O (R01325, EC 4.2.1.3). Catalysed by aconitate hydratase 2 / 2-methylisocitrate dehydratase: acnB.
Step 12: Citrate <=> (3S)-Citryl-CoA. Reaction R01322. No gene is listed for this step.
Step 13: (3S)-Citryl-CoA <=> Oxaloacetate + Acetyl-CoA. Reaction R00354. No gene is listed for this step.

Further reactions:
  Acetyl-CoA <=> Malonyl-CoA. ATP + Acetyl-CoA + HCO3- <=> ADP + Orthophosphate + Malonyl-CoA (R00742, EC 6.4.1.2). Catalysed by acetyl-CoA carboxylase, biotin carboxylase subunit: HPP12_1051; acetyl-CoA carboxylase carboxyl transferase subunit alpha: accA (HPP12_0564); acetyl-CoA carboxylase carboxyl transferase subunit beta: accD (HPP12_0946); acetyl-CoA carboxylase biotin carboxyl carrier protein: HPP12_1050.
  Acetoacetyl-CoA <=> Acetyl-CoA. 2 Acetyl-CoA <=> CoA + Acetoacetyl-CoA (R00238, EC 2.3.1.9). Catalysed by acetyl-CoA C-acetyltransferase: HPP12_0701.
  2-Hydroxymuconate <=> gamma-Oxalocrotonate (R03966, EC 5.3.2.6). Catalysed by 4-oxalocrotonate tautomerase: HPP12_0921.
  2-Hydroxy-5-methyl-cis,cis-muconate <=> 2-Oxo-5-methyl-cis-muconate (R05389, EC 5.3.2.6). Catalysed by 4-oxalocrotonate tautomerase: HPP12_0921.
  Oxaloacetate + Acetyl-CoA <=> Citrate. Citrate + CoA <=> Acetyl-CoA + H2O + Oxaloacetate (R00351, EC 2.3.3.1). Catalysed by citrate synthase: gltA (HPP12_0022).
  Isocitrate <=> Oxalosuccinate. Isocitrate + NADP+ <=> Oxalosuccinate + NADPH + H+ (R01899, EC 1.1.1.42). Catalysed by isocitrate dehydrogenase: icd.
  Oxalosuccinate <=> 2-Oxoglutarate. Oxalosuccinate <=> 2-Oxoglutarate + CO2 (R00268, EC 1.1.1.42). Catalysed by isocitrate dehydrogenase: icd.
  2-Oxoglutarate <=> L-Glutamate. L-Glutamate + NADP+ + H2O <=> 2-Oxoglutarate + Ammonia + NADPH + H+ (R00248, EC 1.4.1.4). Catalysed by glutamate dehydrogenase (NADP+): gdhA (HPP12_1041).
  Glycine <=> L-Serine. 5,10-Methylenetetrahydrofolate + Glycine + H2O <=> Tetrahydrofolate + L-Serine (R00945, EC 2.1.2.1). Catalysed by glycine hydroxymethyltransferase: glyA (HPP12_0183).
  2-Phospho-D-glycerate <=> Phosphoenolpyruvate. 2-Phospho-D-glycerate <=> Phosphoenolpyruvate + H2O (R00658, EC 4.2.1.11). Catalysed by enolase 1/2/3: eno (HPP12_0153).
  Acetate <=> Acetyl-CoA. ATP + Acetate + CoA <=> AMP + Diphosphate + Acetyl-CoA (R00235, EC 6.2.1.1). Catalysed by acetyl-CoA synthetase: HPP12_0399.
  10-Formyltetrahydrofolate <=> 5,10-Methenyltetrahydrofolate. 5,10-Methenyltetrahydrofolate + H2O <=> 10-Formyltetrahydrofolate + H+ (R01655, EC 3.5.4.9). Catalysed by methylenetetrahydrofolate dehydrogenase (NADP+) / methenyltetrahydrofolate cyclohydrolase: folD (HPP12_0583).
  5,10-Methenyltetrahydrofolate <=> 5,10-Methylenetetrahydrofolate. 5,10-Methylenetetrahydrofolate + NADP+ <=> 5,10-Methenyltetrahydrofolate + NADPH (R01220, EC 1.5.1.5). Catalysed by methylenetetrahydrofolate dehydrogenase (NADP+) / methenyltetrahydrofolate cyclohydrolase: folD.
  L-Aspartate <=> 4-Phospho-L-aspartate. ATP + L-Aspartate <=> ADP + 4-Phospho-L-aspartate (R00480, EC 2.7.2.4). Catalysed by aspartate kinase: lysC (HPP12_1195).
  4-Phospho-L-aspartate <=> L-Aspartate 4-semialdehyde. L-Aspartate 4-semialdehyde + Orthophosphate + NADP+ <=> 4-Phospho-L-aspartate + NADPH + H+ (R02291, EC 1.2.1.11). Catalysed by aspartate-semialdehyde dehydrogenase: asd (HPP12_1155).
  (Z)-But-2-ene-1,2,3-tricarboxylate <=> (2S,3R)-3-Hydroxybutane-1,2,3-tricarboxylate. (2S,3R)-3-Hydroxybutane-1,2,3-tricarboxylate <=> (Z)-But-2-ene-1,2,3-tricarboxylate + H2O (R04425, EC 4.2.1.99). Catalysed by aconitate hydratase 2 / 2-methylisocitrate dehydratase: acnB.
  (S)-Malate <=> Oxaloacetate. (S)-Malate + Quinone <=> Oxaloacetate + Hydroquinone (R00361, EC 1.1.5.4). Catalysed by malate dehydrogenase (quinone): HPP12_0089.
  Glycolate <=> Glyoxylate. Glycolate + Oxygen <=> Glyoxylate + Hydrogen peroxide (R00475, EC 1.1.3.15). Catalysed by glycolate dehydrogenase FAD-linked subunit: glcD (HPP12_0515).
  Glycolate <=> Glyoxylate. Glycolate + Acceptor <=> Glyoxylate + Reduced acceptor (R00476, EC 1.1.99.14). Catalysed by glycolate dehydrogenase FAD-linked subunit: glcD.
  L-Glutamate <=> L-Glutamyl-tRNA(Glu). tRNA(Glu) + L-Glutamate + ATP <=> L-Glutamyl-tRNA(Glu) + Diphosphate + AMP (R05578, EC 6.1.1.17). Catalysed by glutamyl-tRNA synthetase: HPP12_0486, gltX (HPP12_0656).
  L-Glutamyl-tRNA(Glu) <=> (S)-4-Amino-5-oxopentanoate. L-Glutamyl-tRNA(Glu) + NADPH + H+ <=> (S)-4-Amino-5-oxopentanoate + tRNA(Glu) + NADP+ (R04109, EC 1.2.1.70). Catalysed by glutamyl-tRNA reductase: hemA (HPP12_0239).
  (S)-4-Amino-5-oxopentanoate <=> 5-Aminolevulinate. 5-Aminolevulinate <=> (S)-4-Amino-5-oxopentanoate (R02272, EC 5.4.3.8). Catalysed by glutamate-1-semialdehyde 2,1-aminomutase: hemL (HPP12_0305).
  5-Aminolevulinate <=> Porphobilinogen. 2 5-Aminolevulinate <=> Porphobilinogen + 2 H2O (R00036, EC 4.2.1.24). Catalysed by porphobilinogen synthase: hemB (HPP12_0161).
  Porphobilinogen <=> Hydroxymethylbilane. 4 Porphobilinogen + H2O <=> Hydroxymethylbilane + 4 Ammonia (R00084, EC 2.5.1.61). Catalysed by hydroxymethylbilane synthase: hemC (HPP12_0237).
  Hydroxymethylbilane <=> Uroporphyrinogen III. Hydroxymethylbilane <=> Uroporphyrinogen III + H2O (R03165, EC 4.2.1.75). Catalysed by uroporphyrinogen-III synthase: hemD (HPP12_1190).
  3-Phospho-D-glycerate <=> 3-Phosphonooxypyruvate. 3-Phospho-D-glycerate + NAD+ <=> 3-Phosphonooxypyruvate + NADH + H+ (R01513, EC 1.1.1.95). Catalysed by D-3-phosphoglycerate dehydrogenase / 2-oxoglutarate reductase: serA (HPP12_1023).
  D-Ribose 5-phosphate <=> 5-Phospho-alpha-D-ribose 1-diphosphate. ATP + D-Ribose 5-phosphate <=> AMP + 5-Phospho-alpha-D-ribose 1-diphosphate (R01049, EC 2.7.6.1). Catalysed by ribose-phosphate pyrophosphokinase: prsA (HPP12_0751).
  L-Serine <=> O-Acetyl-L-serine. L-Serine + Acetyl-CoA <=> O-Acetyl-L-serine + CoA (R00586, EC 2.3.1.30). Catalysed by serine O-acetyltransferase: cysE (HPP12_1176).
  Hydrogen sulfide + O-Acetyl-L-serine <=> Acetate + L-Cysteine. O-Acetyl-L-serine + Hydrogen sulfide <=> L-Cysteine + Acetate (R00897, EC 2.5.1.47). Catalysed by cysteine synthase: cysK (HPP12_0109).
  L-Serine <=> 5,10-Methylenetetrahydromethanopterin. L-Serine + 5,6,7,8-Tetrahydromethanopterin <=> 5,10-Methylenetetrahydromethanopterin + Glycine + H2O (R09099, EC 2.1.2.1). Catalysed by glycine hydroxymethyltransferase: glyA.
  2-Phospho-D-glycerate <=> 3-Phospho-D-glycerate (R01518, EC 5.4.2.12). Catalysed by 2,3-bisphosphoglycerate-independent phosphoglycerate mutase: pgm (HPP12_0970).
  alpha-D-Glucose 6-phosphate <=> beta-D-Fructose 6-phosphate (R02740, EC 5.3.1.9). Catalysed by glucose-6-phosphate isomerase: pgi.
  4-Hydroxybenzoate <=> Phenol. 4-Hydroxybenzoate <=> Phenol + CO2 (R01238, EC 4.1.1.61). Catalysed by flavin prenyltransferase: ubiD (HPP12_1454).
  L-Aspartate 4-semialdehyde <=> (2S,4S)-4-Hydroxy-2,3,4,5-tetrahydrodipicolinate. L-Aspartate 4-semialdehyde + Pyruvate <=> (2S,4S)-4-Hydroxy-2,3,4,5-tetrahydrodipicolinate + H2O (R10147, EC 4.3.3.7). Catalysed by 4-hydroxy-tetrahydrodipicolinate synthase: dapA (HPP12_0430).
  Urea <=> HCO3- + Ammonia. Urea + 2 H2O <=> HCO3- + 2 Ammonia (R13420, EC 3.5.1.5). Catalysed by urease subunit alpha: ureB (HPP12_0076); urease subunit gamma/beta: ureA (HPP12_0077).
  Ammonia <=> L-Glutamine. ATP + L-Glutamate + Ammonia <=> ADP + Orthophosphate + L-Glutamine (R00253, EC 6.3.1.2). Catalysed by glutamine synthetase: glnA (HPP12_0518).
  Acrylic acid <=> Acrylamide. Acrylic acid + Ammonia <=> Acrylamide + H2O (R05551, EC 3.5.1.4). Catalysed by amidase: amiE (HPP12_0293).
  D-Glucose 1-phosphate <=> UDP-glucose. UTP + D-Glucose 1-phosphate <=> Diphosphate + UDP-glucose (R00289, EC 2.7.7.9). Catalysed by UTP--glucose-1-phosphate uridylyltransferase: galU (HPP12_0659).
  O-Phospho-L-serine <=> L-Serine. O-Phospho-L-serine + H2O <=> L-Serine + Orthophosphate (R00582, EC 3.1.3.3). Catalysed by phosphoserine phosphatase: serB (HPP12_0665).
  Ethanol <=> Acetaldehyde. Ethanol + NADP+ <=> Acetaldehyde + NADPH + H+ (R00746, EC 1.1.1.2). Catalysed by alcohol dehydrogenase (NADP+): HPP12_1069.
  D-Fructose 1-phosphate <=> Glycerone phosphate. D-Fructose 1-phosphate <=> Glycerone phosphate + D-Glyceraldehyde (R02568, EC 4.1.2.13). Catalysed by fructose-bisphosphate aldolase, class II: fba.
  beta-D-Glucose <=> beta-D-Glucose 6-phosphate. ATP + beta-D-Glucose <=> ADP + beta-D-Glucose 6-phosphate (R01600, EC 2.7.1.2). Catalysed by glucokinase: glk (HPP12_1068).
  alpha-D-Glucose <=> alpha-D-Glucose 6-phosphate. ATP + alpha-D-Glucose <=> ADP + alpha-D-Glucose 6-phosphate (R01786, EC 2.7.1.2). Catalysed by glucokinase: glk.
  D-Glucose 1-phosphate <=> alpha-D-Glucose 6-phosphate (R00959, EC 5.4.2.2). Catalysed by phosphomannomutase / phosphoglucomutase: HPP12_1241.
  L-Homoserine <=> O-Phospho-L-homoserine. ATP + L-Homoserine <=> ADP + O-Phospho-L-homoserine (R01771, EC 2.7.1.39). Catalysed by homoserine kinase: thrB (HPP12_0394).
  O-Phospho-L-homoserine <=> L-Threonine. O-Phospho-L-homoserine + H2O <=> L-Threonine + Orthophosphate (R01466, EC 4.2.3.1). Catalysed by threonine synthase: thrC (HPP12_0100).
  L-Homoserine <=> L-Aspartate 4-semialdehyde. L-Homoserine + NAD+ <=> L-Aspartate 4-semialdehyde + NADH + H+ (R01773, EC 1.1.1.3). Catalysed by homoserine dehydrogenase: hom (HPP12_0829).
  L-Homoserine <=> L-Aspartate 4-semialdehyde. L-Homoserine + NADP+ <=> L-Aspartate 4-semialdehyde + NADPH + H+ (R01775, EC 1.1.1.3). Catalysed by homoserine dehydrogenase: hom.
  Trimethylamine N-oxide <=> Trimethylamine. Trimethylamine + 2 Ferricytochrome c + H2O <=> Trimethylamine N-oxide + 2 Ferrocytochrome c + 2 H+ (R02560, EC 1.7.2.3). Catalysed by trimethylamine-N-oxide reductase (cytochrome c): HPP12_1013.
  N-Succinyl-LL-2,6-diaminoheptanedioate <=> LL-2,6-Diaminoheptanedioate. N-Succinyl-LL-2,6-diaminoheptanedioate + H2O <=> Succinate + LL-2,6-Diaminoheptanedioate (R02734, EC 3.5.1.18). Catalysed by succinyl-diaminopimelate desuccinylase: dapE (HPP12_0213).
  LL-2,6-Diaminoheptanedioate <=> meso-2,6-Diaminoheptanedioate (R02735, EC 5.1.1.7). Catalysed by diaminopimelate epimerase: dapF (HPP12_0572).
  meso-2,6-Diaminoheptanedioate <=> L-Lysine. meso-2,6-Diaminoheptanedioate <=> L-Lysine + CO2 (R00451, EC 4.1.1.20). Catalysed by diaminopimelate decarboxylase: lysA (HPP12_0289).
  L-Fuculose 1-phosphate <=> (S)-Lactaldehyde + Glycerone phosphate. L-Fuculose 1-phosphate <=> Glycerone phosphate + (S)-Lactaldehyde (R02262, EC 4.1.2.17). Catalysed by L-fuculose-phosphate aldolase: HPP12_0114.
  D-Allose 6-phosphate <=> D-Allulose 6-phosphate (R09030, EC 5.3.1.6). Catalysed by ribose 5-phosphate isomerase B: rpiB.
  2,3,4,5-Tetrahydrodipicolinate <=> (2S,4S)-4-Hydroxy-2,3,4,5-tetrahydrodipicolinate. 2,3,4,5-Tetrahydrodipicolinate + NAD+ + H2O <=> (2S,4S)-4-Hydroxy-2,3,4,5-tetrahydrodipicolinate + NADH + H+ (R04198, EC 1.17.1.8). Catalysed by 4-hydroxy-tetrahydrodipicolinate reductase: dapB (HPP12_0516).
  2,3,4,5-Tetrahydrodipicolinate <=> (2S,4S)-4-Hydroxy-2,3,4,5-tetrahydrodipicolinate. 2,3,4,5-Tetrahydrodipicolinate + NADP+ + H2O <=> (2S,4S)-4-Hydroxy-2,3,4,5-tetrahydrodipicolinate + NADPH + H+ (R04199, EC 1.17.1.8). Catalysed by 4-hydroxy-tetrahydrodipicolinate reductase: dapB.
  2,3,4,5-Tetrahydrodipicolinate <=> N-Succinyl-2-L-amino-6-oxoheptanedioate. Succinyl-CoA + 2,3,4,5-Tetrahydrodipicolinate + H2O <=> CoA + N-Succinyl-2-L-amino-6-oxoheptanedioate (R04365, EC 2.3.1.117). Catalysed by 2,3,4,5-tetrahydropyridine-2,6-dicarboxylate N-succinyltransferase: dapD (HPP12_0639).
  2-Phenylacetamide <=> Phenylacetic acid. 2-Phenylacetamide + H2O <=> Phenylacetic acid + Ammonia (R02540, EC 3.5.1.4). Catalysed by amidase: amiE.
  Benzamide <=> Benzoate. Benzamide + H2O <=> Benzoate + Ammonia (R05590, EC 3.5.1.4). Catalysed by amidase: amiE.
  2,4-Diamino-6-nitrotoluene <=> 2,4-Diamino-6-hydroxylaminotoluene (R08034, EC 1.2.7.1). Catalysed by pyruvate ferredoxin oxidoreductase alpha subunit: porA; pyruvate ferredoxin oxidoreductase beta subunit: porB; pyruvate ferredoxin oxidoreductase delta subunit: porD; pyruvate ferredoxin oxidoreductase gamma subunit: porG.

Modules complete in this genome:
  Pentose phosphate pathway, non-oxidative phase, fructose-6P => ribose-5P (M00007)
  Entner-Doudoroff pathway, glucose-6P => glyceraldehyde-3P + pyruvate (M00008)
  Phosphate acetyltransferase-acetate kinase pathway, acetyl-CoA => acetate (M00579)
